# Cardiolipin Biosynthesis CL(a-15:0/16:0/a-21:0/23:0) (SMP0314786)

Organism: Mus musculus
Category: Metabolite Pathway / Metabolic

## Summary
Cardiolipin (CL) is an important component of the inner mitochondrial membrane where it constitutes about 20% of the total lipid composition. It is essential for the optimal function of numerous enzymes that are involved in mitochondrial energy metabolism (Wikipedia). Cardiolipin biosynthesis occurs mainly in the mitochondria, but there also exists an alternative synthesis route for CDP-diacylglycerol that takes place in the endoplasmic reticulum. This second route may supplement this pathway. All membrane-localized enzymes are coloured dark green in the image. First, dihydroxyacetone phosphate (or glycerone phosphate) from glycolysis is used by the cytosolic enzyme glycerol-3-phosphate dehydrogenase [NAD(+)] to synthesize sn-glycerol 3-phosphate. Second, the mitochondrial outer membrane enzyme glycerol-3-phosphate acyltransferase esterifies an acyl-group to the sn-1 position of sn-glycerol 3-phosphate to form 1-acyl-sn-glycerol 3-phosphate (lysophosphatidic acid or LPA). Third, the enzyme 1-acyl-sn-glycerol-3-phosphate acyltransferase converts LPA into phosphatidic acid (PA or 1,2-diacyl-sn-glycerol 3-phosphate) by esterifying an acyl-group to the sn-2 position of the glycerol backbone. PA is then transferred to the inner mitochondrial membrane to continue cardiolipin synthesis. Fourth, magnesium-dependent phosphatidate cytidylyltransferase catalyzes the conversion of PA into CDP-diacylglycerol. Fifth, CDP-diacylglycerol--glycerol-3-phosphate 3-phosphatidyltransferase synthesizes phosphatidylglycerophosphate (PGP). Sixth, phosphatidylglycerophosphatase and protein-tyrosine phosphatase dephosphorylates PGP to form phosphatidylglycerol (PG). Last, cardiolipin synthase catalyzes the synthesis of cardiolipin by transferring a phosphatidyl group from a second CDP-diacylglycerol to PG. It requires a divalent metal cation cofactor.

## References
PMID 3027100, PMID 3755721, PMID 3015943, PMID 1721057, PMID 16682971, PMID 16141072